NAD Metabolism in an organism or community that the file does not name
Subsystem of SRR9275336.asm1 (Gibbons-Lab/2021_microbiome_course_data), a genome-scale metabolic model of an organism or community that the file does not name. It holds 3 reactions and 2 genes.
The model file names no subsystems; reactions are grouped by the subsystem or pathway that their identifiers have in BiGG, VMH, KEGG or MetaCyc, so a group may be only a fragment of its pathway.

- Deamino-NAD+ + H2O -> AMP + 2 H+ + Nicotinate D-ribonucleotide in the cytosol. Deamino-NAD+ nucleotidohydrolase (EC 3.6.1.22, 3.6.1.9), encoded by k141_29_17.
- ATP + Deamino-NAD+ + L-Glutamine + H2O -> AMP + L-Glutamate + H+ + NAD+ + Diphosphate in the cytosol. Nicotinate-mononucleotide adenylyltransferase (EC 6.3.5.1), encoded by k141_74_11.
- H+ + Nicotinamide + 5-Phospho-alpha-D-ribose 1-diphosphate -> NMN + Diphosphate in the cytosol. NMN synthetase (EC 2.4.2.12), no gene assigned.

Genes: k141_29_17, k141_74_11